Transport, Peroxisomal in an organism or community that the file does not name
Subsystem of Mergem of iABA974 (mergem v1.1.0) (AzizBenA/iABA974_SoF1_GEM), a genome-scale metabolic model of an organism or community that the file does not name. It holds 7 reactions.
The model file names no subsystems; reactions are grouped by the subsystem or pathway that their identifiers have in BiGG, VMH, KEGG or MetaCyc, so a group may be only a fragment of its pathway.

Boundary reactions, extracellular space, closed by default: L-Asparagine; L-Carnitine; Dodecanoate (n-C12:0); Glycolate; Hexanoate (n-C6:0); Sodium; Taurine.